Cardiolipin Biosynthesis CL(i-13:0/i-17:0/a-17:0/i-19:0) (SMP0058573, PW059498)

Organism: Homo sapiens
Category: Disease

Steps:
1. NADH + Dihydroxyacetone phosphate + Hydrogen Ion => NAD + Glycerol 3-phosphate; catalysed by Glycerol-3-phosphate dehydrogenase [NAD(+)], cytoplasmic (GPD1)
2. Isotridecanoyl-CoA + Glycerol 3-phosphate => Coenzyme A + LPA(i-13:0/0:0); catalysed by Glycerol-3-phosphate acyltransferase 1, mitochondrial (GPAM)
3. LPA(i-13:0/0:0) + Isoheptadecanoyl-CoA => Coenzyme A + PA(i-13:0/i-17:0); catalysed by 1-acyl-sn-glycerol-3-phosphate acyltransferase epsilon (AGPAT5)
4. Cytidine triphosphate + PA(i-13:0/i-17:0) => CDP-DG(i-13:0/i-17:0) + Pyrophosphate; catalysed by Phosphatidate cytidylyltransferase 2 (CDS2); EC 2.7.7.41
5. CDP-DG(i-13:0/i-17:0) + Glycerol 3-phosphate => Cytidine monophosphate + PGP(i-13:0/i-17:0); catalysed by CDP-diacylglycerol--glycerol-3-phosphate 3-phosphatidyltransferase, mitochondrial (PGS1); EC 2.7.8.5
6. Water + PGP(i-13:0/i-17:0) => PG(i-13:0/i-17:0) + Phosphate; catalysed by Phosphatidylglycerophosphatase and protein-tyrosine phosphatase 1 (PTPMT1)
7. PG(i-13:0/i-17:0) + CDP-DG(a-17:0/i-19:0) => Cytidine monophosphate + CL(i-13:0/i-17:0/a-17:0/i-19:0); catalysed by Cardiolipin synthase (CRLS1)

Linked pathways:
Glycolysis via Dihydroxyacetone phosphate

Proteins:
Phosphatidate cytidylyltransferase 2 (CDS2, O95674); Cardiolipin synthase (CRLS1, Q9UJA2); CDP-diacylglycerol--glycerol-3-phosphate 3-phosphatidyltransferase, mitochondrial (PGS1, Q32NB8); Glycerol-3-phosphate acyltransferase 1, mitochondrial (GPAM, Q9HCL2); Glycerol-3-phosphate dehydrogenase [NAD(+)], cytoplasmic (GPD1, P21695); Phosphatidylglycerophosphatase and protein-tyrosine phosphatase 1 (PTPMT1, Q8WUK0); 1-acyl-sn-glycerol-3-phosphate acyltransferase epsilon (AGPAT5, Q9NUQ2)

Metabolites:
CDP-DG(a-17:0/i-19:0); CDP-DG(i-13:0/i-17:0); CL(i-13:0/i-17:0/a-17:0/i-19:0); Coenzyme A; Cytidine monophosphate; Cytidine triphosphate; Dihydroxyacetone phosphate; Glycerol 3-phosphate; Hydrogen Ion; Isoheptadecanoyl-CoA; Isotridecanoyl-CoA; LPA(i-13:0/0:0); NAD; NADH; PA(i-13:0/i-17:0); PG(i-13:0/i-17:0); PGP(i-13:0/i-17:0); Phosphate; Pyrophosphate; Water

Description:
Cardiolipin (CL) is an important component of the inner mitochondrial membrane where it constitutes about 20% of the total lipid composition. It is essential for the optimal function of numerous enzymes that are involved in mitochondrial energy metabolism. (Wikipedia) Cardiolipin biosynthesis occurs mainly in the mitochondria, but there also exists an alternative synthesis route for CDP-diacylglycerol that takes place in the endoplasmic reticulum. This second route may supplement this pathway. All membrane-localized enzymes are coloured dark green in the image. First, dihydroxyacetone phosphate (or glycerone phosphate) from glycolysis is used by the cytosolic enzyme glycerol-3-phosphate dehydrogenase [NAD(+)] to synthesize sn-glycerol 3-phosphate. Second, the mitochondrial outer membrane enzyme glycerol-3-phosphate acyltransferase esterifies an acyl-group to the sn-1 position of sn-glycerol 3-phosphate to form 1-acyl-sn-glycerol 3-phosphate (lysophosphatidic acid or LPA). Third, the enzyme 1-acyl-sn-glycerol-3-phosphate acyltransferase converts LPA into phosphatidic acid (PA or 1,2-diacyl-sn-glycerol 3-phosphate) by esterifying an acyl-group to the sn-2 position of the glycerol backbone. PA is then transferred to the inner mitochondrial membrane to continue cardiolipin synthesis. Fourth, magnesium-dependent phosphatidate cytidylyltransferase catalyzes the conversion of PA into CDP-diacylglycerol. Fifth, CDP-diacylglycerol--glycerol-3-phosphate 3-phosphatidyltransferase synthesizes phosphatidylglycerophosphate (PGP). Sixth, phosphatidylglycerophosphatase and protein-tyrosine phosphatase dephosphorylates PGP to form phosphatidylglycerol (PG). Last, cardiolipin synthase catalyzes the synthesis of cardiolipin by transferring a phosphatidyl group from a second CDP-diacylglycerol to PG. It requires a divalent metal cation cofactor. Newly synthesized cardiolipins undergo remodeling, a process carried out by the enzyme tafazzin. A mutated tafazzin gene disrupts this post-synthetic remodeling and causes Barth syndrome (BTHS), an X-linked human disease (PMID: 16973164). BTHS patients seem to lack acyl specificity and consequently, many potential cardiolipin species can exist (PMID: 16226238).

References:
PMID 16678169, PMID 21173190, PMID 22409430, PMID 18238778, PMID 16460752, PMID 24549054, PMID 7772607, PMID 14702039, PMID 17974005